One subsystem of AGORA2 Escherichia coli 2862600, a genome-scale metabolic model of Escherichia coli 2862600, version 2.01: 31 reactions and 34 genes.

1. acyl-CoA dehydrogenase (Isobutiryl-CoA), EC 1.3.8.1
   2 isobutyryl-CoA(4-) + O2 → 2 2-Methylprop-2-enoyl-CoA + 2 Water  (cytosol)
   Genes: EC2862600_RS02455
   MetaNetX MNXR428

2. (2S)-alpha-Leucine 2,3-aminomutase
   L-leucine ⇌ (3R)-beta-Leucine  (cytosol)
   Genes: EC2862600_RS13345

3. dihydroxy-acid dehydratase (2,3-dihydroxy-3-methylbutanoate), EC 4.2.1.9
   (R)-2,3-Dihydroxy-3-methylbutanoate → 3-methyl-2-oxobutanoate + Water  (cytosol)
   Genes: 1116024.3.4355.peg
   MetaNetX MNXR68691

4. 3-methyl-2-oxobutanoate synthase, EC 2.3.3.13, 4.1.3.12
   3-Carboxy-3-hydroxy-4-methylpentanoate + Coenzyme A + proton ⇌ 3-methyl-2-oxobutanoate + Acetyl-CoA + Water  (cytosol)
   Genes: 1116024.3.303.peg
   MetaNetX MNXR3135

5. Valine Transaminase, EC 2.6.1.42, 2.6.1.6
   2-Oxoglutarate + L-valine ⇌ 3-methyl-2-oxobutanoate + L-glutamate  (cytosol)
   Genes: 1116024.3.4354_18.peg
   KEGG R01214; MetaNetX MNXR96230

6. Valine-pyruvate aminotransferase, reversible, EC 2.6.1.66
   Pyruvate + L-valine ⇌ 3-methyl-2-oxobutanoate + L-alanine  (cytosol)
   Genes: 1116024.3.4132.peg
   MetaNetX MNXR5342

7. Isoleucine Transaminase, EC 2.6.1.42
   2-Oxoglutarate + L-isoleucine ⇌ 3-methyl-2-oxopentanoate + L-glutamate  (cytosol)
   Genes: 1116024.3.4354_18.peg
   Rhea 24804; KEGG R02199; MetaNetX MNXR96228

8. 2-oxoisovalerate dehydrogenase (acylating; 3-methyl-2-oxopentanoate), EC 1.2.1.25
   3-methyl-2-oxopentanoate + Coenzyme A + Nicotinamide adenine dinucleotide → 2-methylbutanoyl-CoA(4-) + Carbon dioxide + Nicotinamide adenine dinucleotide - reduced  (cytosol)
   MetaNetX MNXR79602

9. (S)-2-methylbutanoyl-CoA:oxygen 2,3-oxidoreductase, EC 1.3.8.1
   2 2-methylbutanoyl-CoA(4-) + O2 → 2 2-methylcrotonoyl-CoA(4-) + 2 Water  (cytosol)
   Genes: EC2862600_RS02455
   MetaNetX MNXR79601

10. Leucine Transaminase, EC 2.6.1.42, 2.6.1.6, 2.6.1.67
   2-Oxoglutarate + L-leucine ⇌ 4-methyl-2-oxopentanoate + L-glutamate  (cytosol)
   Genes: 1116024.3.4354_18.peg
   Rhea 18324; KEGG R01090; MetaNetX MNXR96229

11. 2-oxoisovalerate dehydrogenase (acylating; 4-methyl-2-oxopentaoate), EC 1.2.1.25
   4-methyl-2-oxopentanoate + Coenzyme A + Nicotinamide adenine dinucleotide ⇌ Carbon dioxide + Isovaleryl-CoA + Nicotinamide adenine dinucleotide - reduced  (cytosol)
   MetaNetX MNXR3955

12. 3 hydroxyisobutyrate dehydrogenase, EC 1.1.1.31
   3-hydroxy-2-methylpropanoate + Nicotinamide adenine dinucleotide → 2-methyl-3-oxopropanoate + proton + Nicotinamide adenine dinucleotide - reduced  (cytosol)
   Genes: EC2862600_RS22475 or EC2862600_RS13740
   MetaNetX MNXR2960

13. (2R,3S)-3-methylmalate:NAD+ oxidoreductase
   D-erythro-3-Methylmalate + Nicotinamide adenine dinucleotide → 2-Oxobutanoate + Carbon dioxide + Nicotinamide adenine dinucleotide - reduced  (cytosol)
   Genes: 1116024.3.302.peg

14. (S)-2-Aceto-2-hydroxybutanoate pyruvate-lyase (carboxylating), EC 2.2.1.6
   2-Oxobutanoate + Hydroxy ethyl Thiamin diphosphate ⇌ (S)-2-Aceto-2-hydroxybutanoate + Thiamine diphosphate  (cytosol)
   Genes: 1116024.3.307_6.peg or 1116024.3.308_7.peg or 1116024.3.4258_7.peg or 1116024.3.4259_6.peg or 1116024.3.4352_6.peg or 1116024.3.4353_7.peg
   MetaNetX MNXR79679

15. (S)-2-Aceto-2-hydroxybutanoate isomerase, EC 1.1.1.86, 5.4.99.3
   (S)-2-Aceto-2-hydroxybutanoate ⇌ (R)-3-Hydroxy-3-methyl-2-oxopentanoate  (cytosol)
   Genes: (EC2862600_RS22085 or WP_000024939.1) or (EC2862600_RS22085 or WP_000024939.1)
   MetaNetX MNXR76597

16. (R)-2,3-Dihydroxy-3-methylpentanoate:NADP+ oxidoreductase, EC 1.1.1.86
   (R)-2,3-Dihydroxy-3-methylpentanoate + Nicotinamide adenine dinucleotide phosphate ⇌ (R)-3-Hydroxy-3-methyl-2-oxopentanoate + proton + Nicotinamide adenine dinucleotide phosphate - reduced  (cytosol)
   Genes: (WP_000024939.1 or EC2862600_RS22085) or (WP_000024939.1 or EC2862600_RS22085)
   MetaNetX MNXR83171

17. ketol-acid reductoisomerase (2-Acetolactate), EC 1.1.1.86
   (S)-2-Aceto-2-hydroxybutanoate + proton + Nicotinamide adenine dinucleotide phosphate - reduced ⇌ (R)-2,3-Dihydroxy-3-methylpentanoate + Nicotinamide adenine dinucleotide phosphate  (cytosol)
   Genes: 1116024.3.4358.peg

18. Dihydroxy-acid dehydratase (2,3-dihydroxy-3-methylpentanoate), EC 4.2.1.9
   (R)-2,3-Dihydroxy-3-methylpentanoate → 3-methyl-2-oxopentanoate + Water  (cytosol)
   Genes: 1116024.3.4355.peg
   MetaNetX MNXR79704

19. pyruvatethiamin diphosphate acetaldehydetransferase, EC 2.2.1.6
   proton + Pyruvate + Thiamine diphosphate → Carbon dioxide + Hydroxy ethyl Thiamin diphosphate  (cytosol)
   Genes: ((EC2862600_RS01570 or EC2862600_RS21540 or EC2862600_RS22060 or WP_001300383.1) and (EC2862600_RS01565 or EC2862600_RS22055 or EC2862600_RS21545)) or EC2862600_RS01775
   MetaNetX MNXR73600

20. 2-Acetolactate pyruvate-lyase (carboxylating), EC 2.2.1.6
   (S)-2-Acetolactate + Thiamine diphosphate ⇌ Hydroxy ethyl Thiamin diphosphate + Pyruvate  (cytosol)
   Genes: 1116024.3.307_6.peg or 1116024.3.308_7.peg or 1116024.3.4258_7.peg or 1116024.3.4259_6.peg or 1116024.3.4352_6.peg or 1116024.3.4353_7.peg
   MetaNetX MNXR70454

21. Lipoamide synthase, EC 1.2.4.1
   S-Acetyldihydrolipoamide + Thiamine diphosphate → Hydroxy ethyl Thiamin diphosphate + lipoamide  (cytosol)
   Genes: EC2862600_RS01775
   MetaNetX MNXR79609

22. 3-isopropylmalate dehydrogenase (EC 1.1.1.85)
   3-Carboxy-2-hydroxy-4-methylpentanoate + Nicotinamide adenine dinucleotide ⇌ 3-Carboxy-4-methyl-2-oxopentanoate + proton + Nicotinamide adenine dinucleotide - reduced  (cytosol)
   Genes: 1116024.3.302.peg
   MetaNetX MNXR3132

23. 2-Oxo-4-methyl-3-carboxypentanoate decarboxylation, EC 1.1.1.85
   3-Carboxy-4-methyl-2-oxopentanoate + proton → 4-methyl-2-oxopentanoate + Carbon dioxide  (cytosol)
   MetaNetX MNXR3962

24. 3-isopropylmalate dehydratase, EC 4.2.1.33
   3-Carboxy-2-hydroxy-4-methylpentanoate ⇌ 2-Isopropylmaleate + Water  (cytosol)
   Genes: 1116024.3.300_16.peg or 1116024.3.301_15.peg
   MetaNetX MNXR3134

25. 2-isopropylmalate hydratase, EC 4.2.1.33
   2-Isopropylmaleate + Water ⇌ 3-Carboxy-3-hydroxy-4-methylpentanoate  (cytosol)
   Genes: 1116024.3.300_16.peg or 1116024.3.301_15.peg
   MetaNetX MNXR3133

26. ketol-acid reductoisomerase (2,3-dihydroxy-3-methylbutanoate), EC 1.1.1.86
   (R)-2,3-Dihydroxy-3-methylbutanoate + Nicotinamide adenine dinucleotide phosphate ⇌ (S)-2-Acetolactate + proton + Nicotinamide adenine dinucleotide phosphate - reduced  (cytosol)
   Genes: 1116024.3.4358.peg
   MetaNetX MNXR69294

27. (S)-2-Acetolactate isomerase, EC 5.4.99.3, 1.1.1.86
   (S)-2-Acetolactate ⇌ 2-Oxo-3-hydroxyisovalerate  (cytosol)
   Genes: 1116024.3.4358.peg
   MetaNetX MNXR74397

28. ketol-acid reductoisomerase (2,3-dihydroxy-3-methylbutanoate), EC 1.1.1.86
   (R)-2,3-Dihydroxy-3-methylbutanoate + Nicotinamide adenine dinucleotide phosphate ⇌ 2-Oxo-3-hydroxyisovalerate + proton + Nicotinamide adenine dinucleotide phosphate - reduced  (cytosol)
   Genes: 1116024.3.4358.peg
   MetaNetX MNXR74267

29. 2-Methylacetyl-CoA thiolase, EC 2.3.1.16
   2-methylacetoacetyl-CoA(4-) + Coenzyme A → Acetyl-CoA + Propanoyl-CoA  (cytosol)
   Genes: EC2862600_RS13745 or EC2862600_RS22470 or WP_001401395.1 or WP_000531952.1
   MetaNetX MNXR342

30. Methylmalonyl Coenzyme A Decarboxylase, EC 4.1.1.9
   proton + (S)-methylmalonyl-CoA(5-) → Carbon dioxide + Propanoyl-CoA  (cytosol)
   Genes: EC2862600_RS16685 or WP_000122080.1
   MetaNetX MNXR74464

31. (2R,3S)-2-methylmalyl-CoA hydro-lyase (2-methylfumaryl-CoA-forming)
   L-erythro-3-Methylmalyl-CoA ⇌ Water + proton + Mesaconyl-CoA  (cytosol)
   Genes: EC2862600_RS22475 or EC2862600_RS13740

Genes: WP_000024939.1, EC2862600_RS22085, 1116024.3.303.peg, 1116024.3.307_6.peg, 1116024.3.308_7.peg, 1116024.3.4258_7.peg, 1116024.3.4259_6.peg, 1116024.3.4352_6.peg, 1116024.3.4353_7.peg, EC2862600_RS01570, EC2862600_RS21540, EC2862600_RS22060, WP_001300383.1, EC2862600_RS01565, EC2862600_RS22055, EC2862600_RS21545, EC2862600_RS01775, EC2862600_RS02455, 1116024.3.4358.peg, EC2862600_RS13345, 1116024.3.4355.peg, EC2862600_RS22475, EC2862600_RS13740, 1116024.3.4354_18.peg, 1116024.3.302.peg, 1116024.3.300_16.peg, 1116024.3.301_15.peg, EC2862600_RS13745, EC2862600_RS22470, WP_001401395.1, WP_000531952.1, EC2862600_RS16685, WP_000122080.1, 1116024.3.4132.peg

Subsystem: Valine, leucine, and isoleucine metabolism